Pentose Phosphate Pathway in Saccharomyces cerevisiae S288C
Subsystem of iMM904 (lolmomarchal/BMI_206_project), a genome-scale metabolic model of Saccharomyces cerevisiae S288C. It holds 13 reactions and 16 genes.

1. Deoxyribokinase (DRBK), EC 2.7.1.15
   ATP(4-) + 2-deoxy-D-ribofuranose -> 2-deoxy-D-ribofuranose 5-phosphate(2-) + ADP(3-) + hydron  (cytosol)
   Genes: RBK1 [YCR036W]

2. glucose 6 phosphate dehydrogenase endoplasmic reticulum (G6PDH2er), EC 1.1.1.363, 1.1.1.49
   D-glucopyranose 6-phosphate(2-) + NADP(3-) -> 6-O-phosphonato-D-glucono-1,5-lactone(2-) + hydron + NADPH(4-)  (endoplasmic reticulum)

3. phosphoglucomutase (PGMT), EC 5.4.2.2
   D-glucopyranose 1-phosphate(2-) <-> D-glucopyranose 6-phosphate(2-)  (cytosol)
   Genes: PGM1 [YKL127W] or PGM2 [YMR105C]

4. glucose 6-phosphate dehydrogenase (G6PDH2r), EC 1.1.1.49
   D-glucopyranose 6-phosphate(2-) + NADP(3-) -> 6-O-phosphonato-D-glucono-1,5-lactone(2-) + hydron + NADPH(4-)  (cytosol)
   Genes: ZWF1 [YNL241C]

5. 6-phosphogluconolactonase (PGL), EC 3.1.1.31
   6-O-phosphonato-D-glucono-1,5-lactone(2-) + water -> 6-phosphonatooxy-D-gluconate + hydron  (cytosol)
   Genes: SOL1 [YNR034W] or SOL3 [YHR163W] or SOL4 [YGR248W] or SOL2 [YCR073W_A]

6. phosphogluconate dehydrogenase (GND), EC 1.1.1.44
   6-phosphonatooxy-D-gluconate + NADP(3-) -> carbon dioxide + NADPH(4-) + D-ribulose 5-phosphate(2-)  (cytosol)
   Genes: GND2 [YGR256W] or GND1 [YHR183W]

7. ribulose 5-phosphate 3-epimerase (RPE), EC 5.1.3.1
   D-ribulose 5-phosphate(2-) <-> D-xylulose 5-phosphate(2-)  (cytosol)
   Genes: RPE1 [YJL121C]

8. transketolase (TKT1), EC 2.2.1.1
   D-ribofuranose 5-phosphate(2-) + D-xylulose 5-phosphate(2-) <-> glyceraldehyde 3-phosphate(2-) + sedoheptulose 7-phosphate(2-)  (cytosol)
   Genes: TKL2 [YBR117C] or TKL1 [YPR074C]

9. transaldolase (TALA), EC 2.2.1.2
   glyceraldehyde 3-phosphate(2-) + sedoheptulose 7-phosphate(2-) <-> D-erythrose 4-phosphate(2-) + beta-D-fructofuranose 6-phosphate(2-)  (cytosol)
   Genes: TAL1 [YLR354C] or NQM1 [YGR043C]

10. transketolase (TKT2), EC 2.2.1.1
   D-erythrose 4-phosphate(2-) + D-xylulose 5-phosphate(2-) <-> beta-D-fructofuranose 6-phosphate(2-) + glyceraldehyde 3-phosphate(2-)  (cytosol)
   Genes: TKL1 [YPR074C] or TKL2 [YBR117C]

11. ribose-5-phosphate isomerase (RPI), EC 5.3.1.6
   D-ribofuranose 5-phosphate(2-) <-> D-ribulose 5-phosphate(2-)  (cytosol)
   Genes: RKI1 [YOR095C]

12. phosphopentomutase (PPM), EC 5.4.2.7
   alpha-D-ribose 1-phosphate(2-) <-> D-ribofuranose 5-phosphate(2-)  (cytosol)
   Genes: PGM1 [YKL127W] or PGM2 [YMR105C]

13. ribokinase (RBK), EC 2.7.1.15
   ATP(4-) + D-ribofuranose -> ADP(3-) + hydron + D-ribofuranose 5-phosphate(2-)  (cytosol)
   Genes: RBK1 [YCR036W]